One subsystem of SRR9205796.asm1 (Gibbons-Lab/2021_microbiome_course_data), a genome-scale metabolic model of an organism or community that the file does not name: 11 reactions and 7 genes.
The model file names no subsystems; reactions are grouped by the subsystem or pathway that their identifiers have in BiGG, VMH, KEGG or MetaCyc, so a group may be only a fragment of its pathway.

1. 3-Methyl-2-oxopentanoate:lipoamide oxidoreductase(decarboxylating and acceptor-2-methylpropanoylating), EC 1.2.4.4
   (S)-3-Methyl-2-oxopentanoate + H+ + Lipoamide -> S-(2-Methylbutanoyl)-dihydrolipoamide + CO2  (cytosol)
   Genes: k141_18_30

2. S-2-methylbutanoyl-CoA enzyme N6-dihydrolipoyllysine
   S-(2-Methylbutanoyl)-dihydrolipoamide + Coenzyme A <-> 2-Methylbutanoyl-CoA + Dihydrolipoamide  (cytosol)
   Genes: k141_18_29

3. 2-methylpropanoyl-CoA enzyme N6-dihydrolipoyllysine
   Dihydrolipoamide + Isobutyryl-CoA <-> S-(2-Methylpropanoyl)-dihydrolipoamide + Coenzyme A + H+  (cytosol)
   Genes: k141_18_29

4. Alkaline phosphatase
   Dihydroxyacetone phosphate + H2O -> Dihydroxyacetone + Phosphate  (cytosol)
   Genes: k141_111_2

5. BKDA2
   3-Methyl-2-oxobutanoate + Lipoamide -> S-(2-Methylpropanoyl)-dihydrolipoamide + CO2  (cytosol)
   Genes: k141_18_30

6. Glycerate kinase
   ATP + (R)-Glycerate -> 3-Phospho-D-glycerate + ADP + H+  (cytosol)
   Genes: k141_11_73

7. Glycerophosphodiester phosphodiesterase (Glycerophosphocholine)
   Sn-Glycero-3-phosphocholine + H2O -> Choline + Glycerol 3-phosphate + H+  (extracellular space)
   Genes: k141_117_10 or k141_57_157

8. Glycerophosphodiester phosphodiesterase (Glycerophosphoethanolamine)
   Glycerophosphoglycerol + H2O -> Glycerol 3-phosphate + Glycerol + H+  (extracellular space)
   Genes: k141_117_10 or k141_57_157

9. Glycerophosphodiester phosphodiesterase (Glycerophosphoserine)
   Glycerophosphoserine + H2O -> Glycerol 3-phosphate + H+ + L-Serine  (extracellular space)
   Genes: k141_117_10 or k141_57_157

10. Glycerophosphodiester phosphodiesterase (Glycerophosphoglycerol)
   Glycerophosphoglycerol [extracellular space] + H2O [cytosol] -> Glycerol 3-phosphate [cytosol] + Glycerol [cytosol] + H+ [cytosol]
   Genes: k141_117_10 or k141_57_157

11. NAD diphosphatase, peroxisomal
   H2O + Nicotinamide adenine dinucleotide <-> AMP + NMN + 2 H+  (cytosol)
   Genes: k141_47_122

Subsystem: Lipid Metabolism